# Mycolic acid biosynthesis - Pseudomonas aeruginosa B136-33
KEGG pathway psg00074
Organism: Pseudomonas aeruginosa B136-33 (Prokaryotes > Bacteria > other Gammaproteobacteria > Pseudomonas)
Projected from a reference pathway through KEGG orthologs, so not all of it need apply to this organism.
Class: Metabolism > Lipid metabolism

Mycolic acids are alpha-alkyl, beta-hydroxy long-chain fatty acids, which are essential components of the cell walls of mycobacteria and related bacteria such as Nocardia and Rhodococcus. The structures of mycolic acids are composed of a meromycolic chain and an alpha-branch. Functional groups and carbon chain lengths vary depending on the genus, species and strain levels of bacteria. Corynebacteria also synthesize mycolic acids, called corynomycolic acids, which are shorter and less modified than mycobacterial mycolic acids. In mycobacteria, the biosynthetic pathway starts with de novo synthesis and elongation of fatty acids by FAS I and FAS II, respectively. FAS II products undergo further elongation, desaturation and modification to produce meromycolic acids, while carboxylation of very-long-chain acyl-CoA further elongated by FAS I yields carboxyacyl-CoA (alpha-branch). Mycolic beta-ketoester formed by condensation of the activated meromycolic chain and the carboxylated acyl chain, upon reduction, leads to the mature mycolate, TMM (trehalose monomycolate). Mycolyltransferase (Ag85) then catalyzes the transfer of a mycolate from TMM to the cell wall arabinogalactan and to other TMMs to form mAGP and TDM (trehalose dimycolate), respectively.

Reactions
* Malonyl-CoA + Acyl-carrier protein => Malonyl-[acyl-carrier protein]. Malonyl-CoA + Acyl-carrier protein <=> CoA + Malonyl-[acyl-carrier protein] (R01626, EC 2.3.1.39). Catalysed by [acyl-carrier-protein] S-malonyltransferase: G655_09950.
* Apo-[acyl-carrier protein] => Acyl-carrier protein. CoA + Apo-[acyl-carrier protein] <=> Adenosine 3',5'-bisphosphate + Acyl-carrier protein (R01625, EC 2.7.8.7). Catalysed by enterobactin synthetase component D / holo-[acyl-carrier protein] synthase: G655_19425.

Other genes on the map
* /: holo-[acyl-carrier protein] synthase [EC:6.3.2.14 2.7.8.7]
* G655_08090: acyl carrier protein [K02078]
* acpP (G655_09960): acyl carrier protein [K02078]
* G655_15790: acyl carrier protein [K02078]
